Arachidonic acid metabolism in Homo sapiens
Subsystem of ecModel_batch (SysBioChalmers/EnzymeConstrained_humanModels), a genome-scale metabolic model of Homo sapiens. It holds 148 reactions and 101 genes.
The model file names no subsystems; reactions are grouped by the subsystem or pathway that their identifiers have in BiGG, VMH, KEGG or MetaCyc, so a group may be only a fragment of its pathway.

1. (arm) (arm_HMR_0931)
   arachidonate + H+ + NADPH + O2 → pmet_HMR_0931  (cytosol)
   Genes: CYP2D6 or CYP3A5 or CYP2C18 or CYP2E1 or CYP2J2 or CYP19A1 or CYP1B1 or CYP2C9 or CYP2C8 or CYP1A1 or CYP1A2 or CYP4B1 or CYP2U1 or CYP3A4 or CYP3A7 or CYP2S1 or CYP4F11 or CYP4Z1 or CYP4F12 or CYP4X1 or CYP4F8 or CYP2B6 or CYP2F1 or CYP2A13 or CYP2A7 or CYP2A6

2. (arm) (arm_HMR_0932)
   arachidonate + H+ + NADPH + O2 → pmet_HMR_0932  (cytosol)
   Genes: CYP2D6 or CYP3A5 or CYP2C18 or CYP2E1 or CYP2J2 or CYP19A1 or CYP1B1 or CYP2C9 or CYP2C8 or CYP1A1 or CYP1A2 or CYP4B1 or CYP2U1 or CYP3A4 or CYP3A7 or CYP2S1 or CYP4F11 or CYP4Z1 or CYP4F12 or CYP4X1 or CYP4F8 or CYP2B6 or CYP2F1 or CYP2A13 or CYP2A7 or CYP2A6

3. (arm) (arm_HMR_0933)
   arachidonate + H+ + NADPH + O2 → pmet_HMR_0933  (cytosol)
   Genes: CYP2D6 or CYP3A5 or CYP2C18 or CYP2E1 or CYP2J2 or CYP19A1 or CYP1B1 or CYP2C9 or CYP2C8 or CYP1A1 or CYP1A2 or CYP4B1 or CYP2U1 or CYP3A4 or CYP3A7 or CYP2S1 or CYP4F11 or CYP4Z1 or CYP4F12 or CYP4X1 or CYP4F8 or CYP2B6 or CYP2F1 or CYP2A13 or CYP2A7 or CYP2A6

4. (arm) (arm_HMR_0934)
   arachidonate + H+ + NADPH + O2 → pmet_HMR_0934  (cytosol)
   Genes: CYP2D6 or CYP3A5 or CYP2C18 or CYP2E1 or CYP2J2 or CYP19A1 or CYP1B1 or CYP2C9 or CYP2C8 or CYP1A1 or CYP1A2 or CYP4B1 or CYP2U1 or CYP3A4 or CYP3A7 or CYP2S1 or CYP4F11 or CYP4Z1 or CYP4F12 or CYP4X1 or CYP4F8 or CYP2B6 or CYP2F1 or CYP2A13 or CYP2A7 or CYP2A6

5. (arm) (arm_HMR_0935)
   arachidonate + H+ + NADPH + O2 → pmet_HMR_0935  (cytosol)
   Genes: CYP2D6 or CYP3A5 or CYP2C18 or CYP2E1 or CYP2J2 or CYP19A1 or CYP1B1 or CYP2C9 or CYP2C8 or CYP1A1 or CYP1A2 or CYP4B1 or CYP2U1 or CYP3A4 or CYP3A7 or CYP2S1 or CYP4F11 or CYP4Z1 or CYP4F12 or CYP4X1 or CYP4F8 or CYP2B6 or CYP2F1 or CYP2A13 or CYP2A7 or CYP2A6

6. (arm) (arm_HMR_0936)
   arachidonate + H+ + NADPH + O2 → pmet_HMR_0936  (cytosol)
   Genes: CYP2D6 or CYP3A5 or CYP2C18 or CYP2E1 or CYP2J2 or CYP19A1 or CYP1B1 or CYP2C9 or CYP2C8 or CYP1A1 or CYP1A2 or CYP4B1 or CYP2U1 or CYP3A4 or CYP3A7 or CYP2S1 or CYP4F11 or CYP4Z1 or CYP4F12 or CYP4X1 or CYP4F8 or CYP2B6 or CYP2F1 or CYP2A13 or CYP2A7 or CYP2A6

7. (arm) (arm_HMR_0937)
   arachidonate + H+ + NADPH + O2 → pmet_HMR_0937  (cytosol)
   Genes: CYP2D6 or CYP3A5 or CYP2C18 or CYP2E1 or CYP2J2 or CYP19A1 or CYP1B1 or CYP2C9 or CYP2C8 or CYP1A1 or CYP1A2 or CYP4B1 or CYP2U1 or CYP3A4 or CYP3A7 or CYP2S1 or CYP4F11 or CYP4Z1 or CYP4F12 or CYP4X1 or CYP4F8 or CYP2B6 or CYP2F1 or CYP2A13 or CYP2A7 or CYP2A6

8. (arm) (arm_HMR_0938)
   arachidonate + H+ + NADPH + O2 → pmet_HMR_0938  (cytosol)
   Genes: CYP2D6 or CYP3A5 or CYP2C18 or CYP2E1 or CYP2J2 or CYP19A1 or CYP1B1 or CYP2C9 or CYP2C8 or CYP1A1 or CYP1A2 or CYP4B1 or CYP2U1 or CYP3A4 or CYP3A7 or CYP2S1 or CYP4F11 or CYP4Z1 or CYP4F12 or CYP4X1 or CYP4F8 or CYP2B6 or CYP2F1 or CYP2A13 or CYP2A7 or CYP2A6

9. (arm) (arm_HMR_0939)
   arachidonate + H+ + NADPH + O2 → pmet_HMR_0939  (cytosol)
   Genes: CYP2D6 or CYP3A5 or CYP2C18 or CYP2E1 or CYP2J2 or CYP19A1 or CYP1B1 or CYP2C9 or CYP2C8 or CYP1A1 or CYP1A2 or CYP4B1 or CYP2U1 or CYP3A4 or CYP3A7 or CYP2S1 or CYP4F11 or CYP4Z1 or CYP4F12 or CYP4X1 or CYP4F8 or CYP2B6 or CYP2F1 or CYP2A13 or CYP2A7 or CYP2A6

10. (arm) (arm_HMR_0940)
   arachidonate + H+ + NADPH + O2 → pmet_HMR_0940  (cytosol)
   Genes: CYP2D6 or CYP3A5 or CYP2C18 or CYP2E1 or CYP2J2 or CYP19A1 or CYP1B1 or CYP2C9 or CYP2C8 or CYP1A1 or CYP1A2 or CYP4B1 or CYP2U1 or CYP3A4 or CYP3A7 or CYP2S1 or CYP4F11 or CYP4Z1 or CYP4F12 or CYP4X1 or CYP4F8 or CYP2B6 or CYP2F1 or CYP2A13 or CYP2A7 or CYP2A6

11. (arm) (arm_HMR_0942)
   arachidonate + H+ + NADPH + O2 → pmet_HMR_0942  (cytosol)
   Genes: CYP2D6 or CYP3A5 or CYP2C18 or CYP2E1 or CYP2J2 or CYP19A1 or CYP1B1 or CYP2C9 or CYP2C8 or CYP1A1 or CYP1A2 or CYP4B1 or CYP2U1 or CYP3A4 or CYP3A7 or CYP2S1 or CYP4F11 or CYP4Z1 or CYP4F12 or CYP4X1 or CYP4F8 or CYP2B6 or CYP2F1 or CYP2A13 or CYP2A7 or CYP2A6

12. (arm) (arm_HMR_0943)
   arachidonate + FADH2 + O2 → pmet_HMR_0943  (cytosol)
   Genes: CYP2D6 or CYP3A5 or CYP2C18 or CYP2E1 or CYP2J2 or CYP19A1 or CYP1B1 or CYP2C9 or CYP2C8 or CYP1A1 or CYP1A2 or CYP4B1 or CYP2U1 or CYP3A4 or CYP3A7 or CYP2S1 or CYP4F11 or CYP4Z1 or CYP4F12 or CYP4X1 or CYP4F8 or CYP2B6 or CYP2F1 or CYP2A13 or CYP2A7 or CYP2A6

13. (arm) (arm_HMR_0944)
   arachidonate + FADH2 + O2 → pmet_HMR_0944  (endoplasmic reticulum)
   Genes: CYP2D6 or CYP3A5 or CYP2C18 or CYP2E1 or CYP2J2 or CYP19A1 or CYP1B1 or CYP2C9 or CYP2C8 or CYP1A1 or CYP1A2 or CYP4B1 or CYP2U1 or CYP3A4 or CYP3A7 or CYP2S1 or CYP4F11 or CYP4Z1 or CYP4F12 or CYP4X1 or CYP4F8 or CYP2B6 or CYP2F1 or CYP2A13 or CYP2A7 or CYP2A6

14. (arm) (arm_HMR_0945)
   5,6-EET + H2O → pmet_HMR_0945  (cytosol)
   Genes: EPHX2 or EPHX1

15. (arm) (arm_HMR_0946)
   arachidonate + H+ + NADPH + O2 → pmet_HMR_0946  (cytosol)
   Genes: CYP2D6 or CYP3A5 or CYP2C18 or CYP2E1 or CYP2J2 or CYP19A1 or CYP1B1 or CYP2C9 or CYP2C8 or CYP1A1 or CYP1A2 or CYP4B1 or CYP2U1 or CYP3A4 or CYP3A7 or CYP2S1 or CYP4F11 or CYP4Z1 or CYP4F12 or CYP4X1 or CYP4F8 or CYP2B6 or CYP2F1 or CYP2A13 or CYP2A7 or CYP2A6

16. (arm) (arm_HMR_0947)
   arachidonate + FADH2 + O2 → pmet_HMR_0947  (cytosol)
   Genes: CYP2D6 or CYP3A5 or CYP2C18 or CYP2E1 or CYP2J2 or CYP19A1 or CYP1B1 or CYP2C9 or CYP2C8 or CYP1A1 or CYP1A2 or CYP4B1 or CYP2U1 or CYP3A4 or CYP3A7 or CYP2S1 or CYP4F11 or CYP4Z1 or CYP4F12 or CYP4X1 or CYP4F8 or CYP2B6 or CYP2F1 or CYP2A13 or CYP2A7 or CYP2A6

17. (arm) (arm_HMR_0948)
   arachidonate + FADH2 + O2 → pmet_HMR_0948  (endoplasmic reticulum)
   Genes: CYP2D6 or CYP3A5 or CYP2C18 or CYP2E1 or CYP2J2 or CYP19A1 or CYP1B1 or CYP2C9 or CYP2C8 or CYP1A1 or CYP1A2 or CYP4B1 or CYP2U1 or CYP3A4 or CYP3A7 or CYP2S1 or CYP4F11 or CYP4Z1 or CYP4F12 or CYP4X1 or CYP4F8 or CYP2B6 or CYP2F1 or CYP2A13 or CYP2A7 or CYP2A6

18. (arm) (arm_HMR_0949)
   8,9-EET + H2O → pmet_HMR_0949  (cytosol)
   Genes: EPHX2 or EPHX1

19. (arm) (arm_HMR_0950)
   arachidonate + H+ + NADPH + O2 → pmet_HMR_0950  (cytosol)
   Genes: CYP2D6 or CYP3A5 or CYP2C18 or CYP2E1 or CYP2J2 or CYP19A1 or CYP1B1 or CYP2C9 or CYP2C8 or CYP1A1 or CYP1A2 or CYP4B1 or CYP2U1 or CYP3A4 or CYP3A7 or CYP2S1 or CYP4F11 or CYP4Z1 or CYP4F12 or CYP4X1 or CYP4F8 or CYP2B6 or CYP2F1 or CYP2A13 or CYP2A7 or CYP2A6

20. (arm) (arm_HMR_0951)
   arachidonate + FADH2 + O2 → pmet_HMR_0951  (cytosol)
   Genes: CYP2D6 or CYP3A5 or CYP2C18 or CYP2E1 or CYP2J2 or CYP19A1 or CYP1B1 or CYP2C9 or CYP2C8 or CYP1A1 or CYP1A2 or CYP4B1 or CYP2U1 or CYP3A4 or CYP3A7 or CYP2S1 or CYP4F11 or CYP4Z1 or CYP4F12 or CYP4X1 or CYP4F8 or CYP2B6 or CYP2F1 or CYP2A13 or CYP2A7 or CYP2A6

21. (arm) (arm_HMR_0953)
   11,12-EET + H2O → pmet_HMR_0953  (cytosol)
   Genes: EPHX2 or EPHX1

22. (arm) (arm_HMR_0954)
   arachidonate + H+ + NADPH + O2 → pmet_HMR_0954  (cytosol)
   Genes: CYP2D6 or CYP3A5 or CYP2C18 or CYP2E1 or CYP2J2 or CYP19A1 or CYP1B1 or CYP2C9 or CYP2C8 or CYP1A1 or CYP1A2 or CYP4B1 or CYP2U1 or CYP3A4 or CYP3A7 or CYP2S1 or CYP4F11 or CYP4Z1 or CYP4F12 or CYP4X1 or CYP4F8 or CYP2B6 or CYP2F1 or CYP2A13 or CYP2A7 or CYP2A6

23. (arm) (arm_HMR_0955)
   arachidonate + FADH2 + O2 → pmet_HMR_0955  (cytosol)
   Genes: CYP2D6 or CYP3A5 or CYP2C18 or CYP2E1 or CYP2J2 or CYP19A1 or CYP1B1 or CYP2C9 or CYP2C8 or CYP1A1 or CYP1A2 or CYP4B1 or CYP2U1 or CYP3A4 or CYP3A7 or CYP2S1 or CYP4F11 or CYP4Z1 or CYP4F12 or CYP4X1 or CYP4F8 or CYP2B6 or CYP2F1 or CYP2A13 or CYP2A7 or CYP2A6

24. (arm) (arm_HMR_0956)
   arachidonate + FADH2 + O2 → pmet_HMR_0956  (endoplasmic reticulum)
   Genes: CYP2D6 or CYP3A5 or CYP2C18 or CYP2E1 or CYP2J2 or CYP19A1 or CYP1B1 or CYP2C9 or CYP2C8 or CYP1A1 or CYP1A2 or CYP4B1 or CYP2U1 or CYP3A4 or CYP3A7 or CYP2S1 or CYP4F11 or CYP4Z1 or CYP4F12 or CYP4X1 or CYP4F8 or CYP2B6 or CYP2F1 or CYP2A13 or CYP2A7 or CYP2A6

25. (arm) (arm_HMR_0957)
   14,15-EET + H2O → pmet_HMR_0957  (cytosol)
   Genes: EPHX2 or EPHX1

26. (No1) (HMR_0958No1)
   arachidonate [cytosol] + O2 [cytosol] + 0.0347222 prot_P09917 [extracellular] → 5(S)-HPETE [cytosol]
   Genes: ALOX5

27. (No1) (HMR_0959No1)
   5(S)-HPETE [cytosol] + 0.0347222 prot_P09917 [extracellular] → H2O [cytosol] + leukotriene A4 [cytosol]
   Genes: ALOX5

28. (arm) (arm_HMR_0960)
   5(S)-HPETE + 2 GSH → pmet_HMR_0960  (cytosol)
   Genes: GPX7 or PRDX6 or GPX8 or GPX4 or GPX2 or GPX6 or GPX3 or GPX5 or GPX1

29. (No1) (HMR_0961No1)
   5(S)-HETE [cytosol] + 2 H+ [cytosol] + O2 [cytosol] + 2.12044e-05 prot_P18054 [extracellular] → H2O [cytosol] + leukotriene B4 [cytosol]
   Genes: ALOX12

30. Carbonyl Reductase (NADPH) (arm) (arm_RE3470C)
   leukotriene B4 + NADP+ → pmet_RE3470C  (cytosol)
   Genes: CBR1 or CBR3

31. (arm) (arm_HMR_0963)
   5(S)-HPETE + 2 GSH → pmet_HMR_0963  (mitochondria)
   Genes: GPX7 or PRDX6 or GPX8 or GPX4 or GPX2 or GPX6 or GPX3 or GPX5 or GPX1

32. (No1) (HMR_0967No1)
   5(S)-HETE [endoplasmic reticulum] + 2 H+ [endoplasmic reticulum] + O2 [endoplasmic reticulum] + 2.12044e-05 prot_P18054 [extracellular] → H2O [endoplasmic reticulum] + leukotriene B4 [endoplasmic reticulum]
   Genes: ALOX12

33. (arm) (arm_HMR_0969)
   5(S)-HETE + H+ + NADPH + O2 → pmet_HMR_0969  (cytosol)
   Genes: CYP4F11 or CYP4F22 or CYP4F2 or CYP4F8 or CYP4F3

34. (No1) (HMR_0971No1)
   5(S)-HETE [cytosol] + 2 H+ [cytosol] + O2 [cytosol] + 0.0347222 prot_P09917 [extracellular] → 5,15-DiHETE [cytosol] + H2O [cytosol]
   Genes: ALOX5

35. (arm) (arm_HMR_0973)
   5(S)-HETE + NADP+ → pmet_HMR_0973  (cytosol)
   Genes: DHRS4 or CBR1 or CBR3

36. (No1) (HMR_0976No1)
   5-oxo-ETE [cytosol] + 2 H+ [cytosol] + O2 [cytosol] + 2.12044e-05 prot_P18054 [extracellular] → 5-oxo-12-HETE [cytosol] + H2O [cytosol]
   Genes: ALOX12

37. HMR 0979 (HMR_0979)
   5-oxo-12-HETE → 5-oxo-6-trans-LTB4  (cytosol)
   Genes: DHRS4 or CBR1 or CBR3

38. (reversible) (HMR_0979_REV)
   5-oxo-6-trans-LTB4 → 5-oxo-12-HETE  (cytosol)
   Genes: DHRS4 or CBR1 or CBR3

39. (reversible) (arm) (arm_HMR_0980_REV)
   5-oxo-12-HETE + H+ + NADPH → pmet_HMR_0980_REV  (cytosol)
   Genes: DHRS4 or CBR1 or CBR3

40. Carbonyl Reductase (NADPH) (reversible) (arm) (arm_RE3470C_REV)
   5-oxo-12-HETE + H+ + NADPH → pmet_RE3470C_REV  (cytosol)
   Genes: CBR1 or CBR3

41. (arm) (arm_HMR_0980)
   5,12-DiHETE + NADP+ → pmet_HMR_0980  (cytosol)
   Genes: DHRS4 or CBR1 or CBR3

42. (arm) (arm_HMR_0981)
   5,12-DiHETE + H+ + NADPH + O2 → pmet_HMR_0981  (cytosol)
   Genes: CYP4F11 or CYP4F22 or CYP4F2 or CYP4F8 or CYP4F3

43. (arm) (arm_HMR_0983)
   arachidonate + O2 → pmet_HMR_0983  (cytosol)
   Genes: ALOX15 or ALOX15B

44. (arm) (arm_HMR_0985)
   arachidonate + O2 → pmet_HMR_0985  (nucleus)
   Genes: ALOX15 or ALOX15B

45. (arm) (arm_HMR_0986)
   arachidonate + O2 → pmet_HMR_0986  (endoplasmic reticulum)
   Genes: ALOX15 or ALOX15B

46. (arm) (arm_HMR_0987)
   arachidonate + O2 → pmet_HMR_0987  (peroxisome)
   Genes: ALOX15 or ALOX15B

47. (arm) (arm_HMR_0992)
   11,12,15-THETA → pmet_HMR_0992  (cytosol)
   Genes: CYP2D6 or CYP3A5 or CYP2C18 or CYP2E1 or CYP2J2 or CYP19A1 or CYP1B1 or CYP2C9 or CYP2C8 or CYP1A1 or CYP1A2 or CYP4B1 or CYP2U1 or CYP3A4 or CYP3A7 or CYP2S1 or CYP4F11 or CYP4Z1 or CYP4F12 or CYP4X1 or CYP4F8 or CYP2B6 or CYP2F1 or CYP2A13 or CYP2A7 or CYP2A6

48. (arm) (arm_HMR_0993)
   11h-14,15-EETA → pmet_HMR_0993  (cytosol)
   Genes: CYP2D6 or CYP3A5 or CYP2C18 or CYP2E1 or CYP2J2 or CYP19A1 or CYP1B1 or CYP2C9 or CYP2C8 or CYP1A1 or CYP1A2 or CYP4B1 or CYP2U1 or CYP3A4 or CYP3A7 or CYP2S1 or CYP4F11 or CYP4Z1 or CYP4F12 or CYP4X1 or CYP4F8 or CYP2B6 or CYP2F1 or CYP2A13 or CYP2A7 or CYP2A6

49. (arm) (arm_HMR_0994)
   11,14,15-THETA → pmet_HMR_0994  (cytosol)
   Genes: CYP2D6 or CYP3A5 or CYP2C18 or CYP2E1 or CYP2J2 or CYP19A1 or CYP1B1 or CYP2C9 or CYP2C8 or CYP1A1 or CYP1A2 or CYP4B1 or CYP2U1 or CYP3A4 or CYP3A7 or CYP2S1 or CYP4F11 or CYP4Z1 or CYP4F12 or CYP4X1 or CYP4F8 or CYP2B6 or CYP2F1 or CYP2A13 or CYP2A7 or CYP2A6

50. (arm) (arm_HMR_0995)
   arachidonate + H+ + NADPH + O2 → pmet_HMR_0995  (cytosol)
   Genes: PTGS2 or PTGS1

51. (arm) (arm_HMR_0996)
   arachidonate + H+ + NADPH + O2 → pmet_HMR_0996  (peroxisome)
   Genes: PTGS2 or PTGS1

52. (arm) (arm_HMR_0997)
   arachidonate + H+ + NADPH + O2 → pmet_HMR_0997  (endoplasmic reticulum)
   Genes: PTGS2 or PTGS1

53. (No1) (HMR_0998No1)
   15(R)-HETE [cytosol] + O2 [cytosol] + 0.0347222 prot_P09917 [extracellular] → (5S,6S)-epoxy-(15R)-hydroxy-ETE [cytosol] + H2O [cytosol]
   Genes: ALOX5

54. (arm) (arm_HMR_1002)
   (5S,6S)-epoxy-(15R)-hydroxy-ETE + H2O → pmet_HMR_1002  (cytosol)
   Genes: EPHX2 or EPHX1

55. (arm) (arm_HMR_1006)
   (5S,6S)-epoxy-(15R)-hydroxy-ETE + H2O → pmet_HMR_1006  (cytosol)
   Genes: EPHX2 or EPHX1

56. (No1) (HMR_0999No1)
   15(R)-HETE [peroxisome] + O2 [peroxisome] + 0.0347222 prot_P09917 [extracellular] → (5S,6S)-epoxy-(15R)-hydroxy-ETE [peroxisome] + H2O [peroxisome]
   Genes: ALOX5

57. (arm) (arm_HMR_1003)
   (5S,6S)-epoxy-(15R)-hydroxy-ETE + H2O → pmet_HMR_1003  (peroxisome)
   Genes: EPHX2 or EPHX1

58. (arm) (arm_HMR_1007)
   (5S,6S)-epoxy-(15R)-hydroxy-ETE + H2O → pmet_HMR_1007  (peroxisome)
   Genes: EPHX2 or EPHX1

59. (No1) (HMR_1000No1)
   15(R)-HETE [endoplasmic reticulum] + O2 [endoplasmic reticulum] + 0.0347222 prot_P09917 [extracellular] → (5S,6S)-epoxy-(15R)-hydroxy-ETE [endoplasmic reticulum] + H2O [endoplasmic reticulum]
   Genes: ALOX5

60. (arm) (arm_HMR_1004)
   (5S,6S)-epoxy-(15R)-hydroxy-ETE + H2O → pmet_HMR_1004  (endoplasmic reticulum)
   Genes: EPHX2 or EPHX1

61. (arm) (arm_HMR_1008)
   (5S,6S)-epoxy-(15R)-hydroxy-ETE + H2O → pmet_HMR_1008  (endoplasmic reticulum)
   Genes: EPHX2 or EPHX1

62. (No1) (HMR_1017No1)
   15(S)-HPETE [endoplasmic reticulum] + O2 [endoplasmic reticulum] + 0.0347222 prot_P09917 [extracellular] → 5,6-epoxytetraene [endoplasmic reticulum] + H2O2 [endoplasmic reticulum]
   Genes: ALOX5

63. (arm) (arm_HMR_1022)
   5,6-epoxytetraene + H2O → pmet_HMR_1022  (endoplasmic reticulum)
   Genes: EPHX2 or EPHX1

64. (arm) (arm_HMR_1027)
   5,6-epoxytetraene + H2O → pmet_HMR_1027  (endoplasmic reticulum)
   Genes: EPHX2 or EPHX1

65. (No1) (HMR_1018No1)
   15(S)-HPETE [peroxisome] + O2 [peroxisome] + 0.0347222 prot_P09917 [extracellular] → 5,6-epoxytetraene [peroxisome] + H2O2 [peroxisome]
   Genes: ALOX5

66. (arm) (arm_HMR_1023)
   5,6-epoxytetraene + H2O → pmet_HMR_1023  (peroxisome)
   Genes: EPHX2 or EPHX1

67. (arm) (arm_HMR_1028)
   5,6-epoxytetraene + H2O → pmet_HMR_1028  (peroxisome)
   Genes: EPHX2 or EPHX1

68. (No1) (HMR_1029No1)
   arachidonate [cytosol] + O2 [cytosol] + 6.03865e-06 prot_P18054 [extracellular] → 12(S)-HPETE [cytosol]
   Genes: ALOX12

69. (No1) (HMR_1037No1)
   12(S)-HPETE [cytosol] + 2 GSH [cytosol] + 6.03865e-06 prot_P18054 [extracellular] → 12(S)-HETE [cytosol] + GSSG [cytosol] + H2O [cytosol]
   Genes: ALOX12

70. (arm) (arm_HMR_1071)
   12(S)-HETE + H+ + NADPH + O2 → pmet_HMR_1071  (cytosol)
   Genes: CYP4F11 or CYP4F22 or CYP4F2 or CYP4F8 or CYP4F3

71. (No1) (HMR_1073No1)
   12(S)-HETE [cytosol] + 2 H+ [cytosol] + O2 [cytosol] + 2.12044e-05 prot_P18054 [extracellular] → 11,12-dihydroxy-(5E,7E,9E,14Z)-eicosatetraenoate [cytosol] + H2O [cytosol]
   Genes: ALOX12

72. (arm) (arm_HMR_1074)
   12(S)-HETE + H+ + NADH → pmet_HMR_1074  (cytosol)
   Genes: PTGR1 or HSD17B12 or TECRL

73. (No1) (HMR_1075No1)
   12(S)-HETE [cytosol] + 2 H+ [cytosol] + O2 [cytosol] + 0.0347222 prot_P09917 [extracellular] → H2O [cytosol] + leukotriene B4 [cytosol]
   Genes: ALOX5

74. (arm) (arm_HMR_1043)
   12(S)-HPETE → pmet_HMR_1043  (cytosol)
   Genes: GPX7 or PRDX6 or GPX8 or GPX4 or GPX2 or GPX6 or GPX3 or GPX5 or GPX1

75. (No1) (HMR_1030No1)
   arachidonate + O2 + 6.03865e-06 prot_P18054 → 12(S)-HPETE  (extracellular)
   Genes: ALOX12

76. (arm) (arm_HMR_1045)
   12(S)-HPETE → pmet_HMR_1045  (extracellular)
   Genes: GPX7 or PRDX6 or GPX8 or GPX4 or GPX2 or GPX6 or GPX3 or GPX5 or GPX1

77. (No1) (HMR_1033No1)
   arachidonate [endoplasmic reticulum] + O2 [endoplasmic reticulum] + 6.03865e-06 prot_P18054 [extracellular] → 12(S)-HPETE [endoplasmic reticulum]
   Genes: ALOX12

78. (No1) (HMR_1039No1)
   12(S)-HPETE [endoplasmic reticulum] + 2 GSH [endoplasmic reticulum] + 6.03865e-06 prot_P18054 [extracellular] → 12(S)-HETE [endoplasmic reticulum] + GSSG [endoplasmic reticulum] + H2O [endoplasmic reticulum]
   Genes: ALOX12

79. (arm) (arm_HMR_1072)
   12(S)-HETE + H+ + NADPH + O2 → pmet_HMR_1072  (endoplasmic reticulum)
   Genes: CYP4F11 or CYP4F22 or CYP4F2 or CYP4F8 or CYP4F3

80. (No1) (HMR_1077No1)
   12(S)-HETE [endoplasmic reticulum] + 2 H+ [endoplasmic reticulum] + O2 [endoplasmic reticulum] + 0.0347222 prot_P09917 [extracellular] → H2O [endoplasmic reticulum] + leukotriene B4 [endoplasmic reticulum]
   Genes: ALOX5

81. (arm) (arm_HMR_1049)
   12(S)-HPETE → pmet_HMR_1049  (endoplasmic reticulum)
   Genes: GPX7 or PRDX6 or GPX8 or GPX4 or GPX2 or GPX6 or GPX3 or GPX5 or GPX1

82. (No1) (HMR_1034No1)
   arachidonate [peroxisome] + O2 [peroxisome] + 6.03865e-06 prot_P18054 [extracellular] → 12(S)-HPETE [peroxisome]
   Genes: ALOX12

83. (arm) (arm_HMR_1048)
   12(S)-HPETE → pmet_HMR_1048  (peroxisome)
   Genes: GPX7 or PRDX6 or GPX8 or GPX4 or GPX2 or GPX6 or GPX3 or GPX5 or GPX1

84. (arm) (arm_HMR_1050)
   GSH + hepoxilin A3 → pmet_HMR_1050  (cytosol)
   Genes: MGST1 or GSTO2 or GSTP1 or MGST2 or GSTT2 or GSTZ1 or GSTT2B or GSTM1 or GSTM5 or GSTM3 or MGST3 or PTGES or GSTO1 or HPGDS or GSTM4 or GSTA4 or GSTA3 or GSTA5 or GSTK1 or GSTM2 or GSTA1 or GSTA2

85. (arm) (arm_HMR_1054)
   GSH + hepoxilin A3 → pmet_HMR_1054  (peroxisome)
   Genes: MGST1 or GSTO2 or GSTP1 or MGST2 or GSTT2 or GSTZ1 or GSTT2B or GSTM1 or GSTM5 or GSTM3 or MGST3 or PTGES or GSTO1 or HPGDS or GSTM4 or GSTA4 or GSTA3 or GSTA5 or GSTK1 or GSTM2 or GSTA1 or GSTA2

86. (arm) (arm_HMR_1055)
   H2O + hepoxilin A3 → pmet_HMR_1055  (cytosol)
   Genes: EPHX2 or EPHX1

87. (arm) (arm_HMR_1057)
   H2O + hepoxilin A3 → pmet_HMR_1057  (endoplasmic reticulum)
   Genes: EPHX2 or EPHX1

88. (arm) (arm_HMR_1058)
   H2O + hepoxilin A3 → pmet_HMR_1058  (peroxisome)
   Genes: EPHX2 or EPHX1

89. (arm) (arm_HMR_1059)
   H+ + hepoxilin A3 + NADPH + O2 → pmet_HMR_1059  (cytosol)
   Genes: CYP4F11 or CYP4F22 or CYP4F2 or CYP4F8 or CYP4F3

90. (arm) (arm_HMR_1061)
   H+ + hepoxilin A3 + NADPH + O2 → pmet_HMR_1061  (endoplasmic reticulum)
   Genes: CYP4F11 or CYP4F22 or CYP4F2 or CYP4F8 or CYP4F3

91. (No1) (HMR_1062No1)
   arachidonate [cytosol] + O2 [cytosol] + 6.03865e-06 prot_P18054 [extracellular] → 8(S)-HPETE [cytosol]
   Genes: ALOX12

92. (No1) (HMR_1063No1)
   8(S)-HPETE [cytosol] + 2 GSH [cytosol] + 6.03865e-06 prot_P18054 [extracellular] → 8(S)-HETE [cytosol] + GSSG [cytosol] + H2O [cytosol]
   Genes: ALOX12

93. (No1) (HMR_1064No1)
   arachidonate [cytosol] + O2 [cytosol] + 6.03865e-06 prot_P18054 [extracellular] → (11R)-HPETE [cytosol]
   Genes: ALOX12

94. (arm) (arm_HMR_1065)
   11,12-EET + ATP + CoA + H+ + 2 H2O + NAD+ + O2 → pmet_HMR_1065  (cytosol)
   Genes: ACAA1 or HSD17B10 or HADHA or ACOX3 or ACOT7 or ACOT8 or ACOT2 or ECHS1 or SLC27A1 or HSD17B4 or BAAT or HADHB or HADH or SLC27A2 or SLC27A3 or AASDH or ACOX1 or ACSF2 or SLC27A4 or ACAA2 or ACSF3 or ACOT4 or ACOT1 or AMACR

95. (arm) (arm_HMR_1066)
   9,10-epoxy-(6Z,12Z)-octadecadienoic acid + ATP + CoA + 2 H2O + NAD+ + O2 → pmet_HMR_1066  (cytosol)
   Genes: ACAA1 or HSD17B10 or HADHA or ACOX3 or ACOT7 or ACOT8 or ACOT2 or ECHS1 or SLC27A1 or HSD17B4 or BAAT or HADHB or HADH or SLC27A2 or SLC27A3 or AASDH or ACOX1 or ACSF2 or SLC27A4 or ACAA2 or ACSF3 or ACOT4 or ACOT1 or AMACR

96. (arm) (arm_HMR_1067)
   7,8-epoxy-(4Z,10Z)-hexadecadienoic acid + ATP + CoA + H+ + 2 H2O + NAD+ + O2 → pmet_HMR_1067  (cytosol)
   Genes: ACAA1 or HSD17B10 or HADHA or ACOX3 or ACOT7 or ACOT8 or ACOT2 or ECHS1 or SLC27A1 or HSD17B4 or BAAT or HADHB or HADH or SLC27A2 or SLC27A3 or AASDH or ACOX1 or ACSF2 or SLC27A4 or ACAA2 or ACSF3 or ACOT4 or ACOT1 or AMACR

97. (arm) (arm_HMR_1068)
   14,15-EET + ATP + CoA + H+ + 2 H2O + NAD+ + O2 → pmet_HMR_1068  (cytosol)
   Genes: ACAA1 or HSD17B10 or HADHA or ACOX3 or ACOT7 or ACOT8 or ACOT2 or ECHS1 or SLC27A1 or HSD17B4 or BAAT or HADHB or HADH or SLC27A2 or SLC27A3 or AASDH or ACOX1 or ACSF2 or SLC27A4 or ACAA2 or ACSF3 or ACOT4 or ACOT1 or AMACR

98. (arm) (arm_HMR_1069)
   12,13-epoxy-(6Z,9Z)-octadecadienoic acid + ATP + CoA + 2 H2O + NAD+ + O2 → pmet_HMR_1069  (cytosol)
   Genes: ACAA1 or HSD17B10 or HADHA or ACOX3 or ACOT7 or ACOT8 or ACOT2 or ECHS1 or SLC27A1 or HSD17B4 or BAAT or HADHB or HADH or SLC27A2 or SLC27A3 or AASDH or ACOX1 or ACSF2 or SLC27A4 or ACAA2 or ACSF3 or ACOT4 or ACOT1 or AMACR

99. (arm) (arm_HMR_1070)
   10,11-epoxy-(4Z,7Z)-hexadecadienoic acid + ATP + CoA + H+ + 2 H2O + NAD+ + O2 → pmet_HMR_1070  (cytosol)
   Genes: ACAA1 or HSD17B10 or HADHA or ACOX3 or ACOT7 or ACOT8 or ACOT2 or ECHS1 or SLC27A1 or HSD17B4 or BAAT or HADHB or HADH or SLC27A2 or SLC27A3 or AASDH or ACOX1 or ACSF2 or SLC27A4 or ACAA2 or ACSF3 or ACOT4 or ACOT1 or AMACR

100. (arm) (arm_HMR_3015)
   arachidonyl-CoA + H2O → pmet_HMR_3015  (peroxisome)
   Genes: ACOT7 or ACOT2 or PPT1 or BAAT or ACOT4 or ACOT1 or ACOT6 or PPT2

101. Arachidonate 12-Lipoxygenase (No1) (RE3526CNo1)
   2 5-oxo-ETE [cytosol] + O2 [cytosol] + 2.12044e-05 prot_P18054 [extracellular] → 2 5-oxo-12-HETE [cytosol]
   Genes: ALOX12

102. (reversible) (arm) (arm_HMR_0973_REV)
   5-oxo-ETE + H+ + NADPH → pmet_HMR_0973_REV  (cytosol)
   Genes: DHRS4 or CBR1 or CBR3

103. (reversible) (arm) (arm_HMR_0991_REV)
   15H-11,12-EETA → pmet_HMR_0991_REV  (cytosol)
   Genes: CYP2D6 or CYP3A5 or CYP2C18 or CYP2E1 or CYP2J2 or CYP19A1 or CYP1B1 or CYP2C9 or CYP2C8 or CYP1A1 or CYP1A2 or CYP4B1 or CYP2U1 or CYP3A4 or CYP3A7 or CYP2S1 or CYP4F11 or CYP4Z1 or CYP4F12 or CYP4X1 or CYP4F8 or CYP2B6 or CYP2F1 or CYP2A13 or CYP2A7 or CYP2A6

104. (reversible) (arm) (arm_HMR_0992_REV)
   15H-11,12-EETA + H2O → pmet_HMR_0992_REV  (cytosol)
   Genes: CYP2D6 or CYP3A5 or CYP2C18 or CYP2E1 or CYP2J2 or CYP19A1 or CYP1B1 or CYP2C9 or CYP2C8 or CYP1A1 or CYP1A2 or CYP4B1 or CYP2U1 or CYP3A4 or CYP3A7 or CYP2S1 or CYP4F11 or CYP4Z1 or CYP4F12 or CYP4X1 or CYP4F8 or CYP2B6 or CYP2F1 or CYP2A13 or CYP2A7 or CYP2A6

105. (reversible) (arm) (arm_HMR_0994_REV)
   11h-14,15-EETA + H2O → pmet_HMR_0994_REV  (cytosol)
   Genes: CYP2D6 or CYP3A5 or CYP2C18 or CYP2E1 or CYP2J2 or CYP19A1 or CYP1B1 or CYP2C9 or CYP2C8 or CYP1A1 or CYP1A2 or CYP4B1 or CYP2U1 or CYP3A4 or CYP3A7 or CYP2S1 or CYP4F11 or CYP4Z1 or CYP4F12 or CYP4X1 or CYP4F8 or CYP2B6 or CYP2F1 or CYP2A13 or CYP2A7 or CYP2A6

106. (reversible) (arm) (arm_HMR_1002_REV)
   15-epi-lipoxin A4 → pmet_HMR_1002_REV  (cytosol)
   Genes: EPHX2 or EPHX1

107. (reversible) (arm) (arm_HMR_1003_REV)
   15-epi-lipoxin A4 → pmet_HMR_1003_REV  (peroxisome)
   Genes: EPHX2 or EPHX1

108. (reversible) (arm) (arm_HMR_1004_REV)
   15-epi-lipoxin A4 → pmet_HMR_1004_REV  (endoplasmic reticulum)
   Genes: EPHX2 or EPHX1

109. (reversible) (arm) (arm_HMR_1006_REV)
   15-epi-lipoxin B4 → pmet_HMR_1006_REV  (cytosol)
   Genes: EPHX2 or EPHX1

110. (reversible) (arm) (arm_HMR_1007_REV)
   15-epi-lipoxin B4 → pmet_HMR_1007_REV  (peroxisome)
   Genes: EPHX2 or EPHX1

111. (reversible) (arm) (arm_HMR_1008_REV)
   15-epi-lipoxin B4 → pmet_HMR_1008_REV  (endoplasmic reticulum)
   Genes: EPHX2 or EPHX1

112. (reversible) (arm) (arm_HMR_1022_REV)
   lipoxin B4 → pmet_HMR_1022_REV  (endoplasmic reticulum)
   Genes: EPHX2 or EPHX1

113. (reversible) (arm) (arm_HMR_1023_REV)
   lipoxin B4 → pmet_HMR_1023_REV  (peroxisome)
   Genes: EPHX2 or EPHX1

114. (reversible) (arm) (arm_HMR_1025_REV)
   lipoxin A4 → pmet_HMR_1025_REV  (cytosol)
   Genes: EPHX2 or EPHX1

115. (reversible) (arm) (arm_HMR_1026_REV)
   lipoxin A4 → pmet_HMR_1026_REV  (nucleus)
   Genes: EPHX2 or EPHX1

116. (reversible) (arm) (arm_HMR_1027_REV)
   lipoxin A4 → pmet_HMR_1027_REV  (endoplasmic reticulum)
   Genes: EPHX2 or EPHX1

117. (reversible) (arm) (arm_HMR_1028_REV)
   lipoxin A4 → pmet_HMR_1028_REV  (peroxisome)
   Genes: EPHX2 or EPHX1

118. (reversible) (arm) (arm_HMR_1043_REV)
   hepoxilin A3 → pmet_HMR_1043_REV  (cytosol)
   Genes: GPX7 or PRDX6 or GPX8 or GPX4 or GPX2 or GPX6 or GPX3 or GPX5 or GPX1

119. (reversible) (arm) (arm_HMR_1045_REV)
   hepoxilin A3 → pmet_HMR_1045_REV  (extracellular)
   Genes: GPX7 or PRDX6 or GPX8 or GPX4 or GPX2 or GPX6 or GPX3 or GPX5 or GPX1

120. (reversible) (arm) (arm_HMR_1048_REV)
   hepoxilin A3 → pmet_HMR_1048_REV  (peroxisome)
   Genes: GPX7 or PRDX6 or GPX8 or GPX4 or GPX2 or GPX6 or GPX3 or GPX5 or GPX1

121. (reversible) (arm) (arm_HMR_1049_REV)
   hepoxilin A3 → pmet_HMR_1049_REV  (endoplasmic reticulum)
   Genes: GPX7 or PRDX6 or GPX8 or GPX4 or GPX2 or GPX6 or GPX3 or GPX5 or GPX1

122. (reversible) (arm) (arm_HMR_1050_REV)
   hepoxilin A3-c → pmet_HMR_1050_REV  (cytosol)
   Genes: MGST1 or GSTO2 or GSTP1 or MGST2 or GSTT2 or GSTZ1 or GSTT2B or GSTM1 or GSTM5 or GSTM3 or MGST3 or PTGES or GSTO1 or HPGDS or GSTM4 or GSTA4 or GSTA3 or GSTA5 or GSTK1 or GSTM2 or GSTA1 or GSTA2

123. (reversible) (arm) (arm_HMR_1054_REV)
   hepoxilin A3-c → pmet_HMR_1054_REV  (peroxisome)
   Genes: MGST1 or GSTO2 or GSTP1 or MGST2 or GSTT2 or GSTZ1 or GSTT2B or GSTM1 or GSTM5 or GSTM3 or MGST3 or PTGES or GSTO1 or HPGDS or GSTM4 or GSTA4 or GSTA3 or GSTA5 or GSTK1 or GSTM2 or GSTA1 or GSTA2

124. (reversible) (arm) (arm_HMR_1055_REV)
   trioxilin A3 → pmet_HMR_1055_REV  (cytosol)
   Genes: EPHX2 or EPHX1

125. (reversible) (arm) (arm_HMR_1057_REV)
   trioxilin A3 → pmet_HMR_1057_REV  (endoplasmic reticulum)
   Genes: EPHX2 or EPHX1

126. (reversible) (arm) (arm_HMR_1058_REV)
   trioxilin A3 → pmet_HMR_1058_REV  (peroxisome)
   Genes: EPHX2 or EPHX1

127. (reversible) (arm) (arm_HMR_1074_REV)
   12-hetre + NAD+ → pmet_HMR_1074_REV  (cytosol)
   Genes: PTGR1 or HSD17B12 or TECRL

128. (No1) (HMR_0964No1)
   5(S)-HETE [mitochondria] + 2 H+ [mitochondria] + O2 [mitochondria] + 2.12044e-05 prot_P18054 [extracellular] → H2O [mitochondria] + leukotriene B4 [mitochondria]
   Genes: ALOX12

129. Carbonyl Reductase (NADPH) (No1) (RE3470MNo1)
   leukotriene B4 [mitochondria] + NADP+ [mitochondria] + 1.14312e-06 prot_Q9BTZ2 [extracellular] → H+ [mitochondria] + NADPH [mitochondria] + 5-oxo-12-HETE [mitochondria]
   Genes: DHRS4

130. Carbonyl Reductase (NADPH) (reversible) (No1) (RE3470M_REVNo1)
   H+ [mitochondria] + NADPH [mitochondria] + 5-oxo-12-HETE [mitochondria] + 1.55183e-06 prot_Q9BTZ2 [extracellular] → leukotriene B4 [mitochondria] + NADP+ [mitochondria]
   Genes: DHRS4

131. (arm) (arm_HMR_0991)
   15(S)-HPETE → pmet_HMR_0991  (cytosol)
   Genes: CYP2D6 or CYP3A5 or CYP2C18 or CYP2E1 or CYP2J2 or CYP19A1 or CYP1B1 or CYP2C9 or CYP2C8 or CYP1A1 or CYP1A2 or CYP4B1 or CYP2U1 or CYP3A4 or CYP3A7 or CYP2S1 or CYP4F11 or CYP4Z1 or CYP4F12 or CYP4X1 or CYP4F8 or CYP2B6 or CYP2F1 or CYP2A13 or CYP2A7 or CYP2A6

132. (No1) (HMR_1010No1)
   14,15-DiHETE [cytosol] + 6.03865e-06 prot_P18054 [extracellular] → 15(S)-HPETE [cytosol]
   Genes: ALOX12

133. (No1) (HMR_1015No1)
   15(S)-HPETE [cytosol] + O2 [cytosol] + 0.0347222 prot_P09917 [extracellular] → 5,6-epoxytetraene [cytosol] + H2O2 [cytosol]
   Genes: ALOX5

134. (arm) (arm_HMR_1020)
   5,6-epoxytetraene + H2O → pmet_HMR_1020  (cytosol)
   Genes: EPHX2 or EPHX1

135. (arm) (arm_HMR_1025)
   5,6-epoxytetraene + H2O → pmet_HMR_1025  (cytosol)
   Genes: EPHX2 or EPHX1

136. (reversible) (arm) (arm_HMR_0993_REV)
   15(S)-HPETE → pmet_HMR_0993_REV  (cytosol)
   Genes: CYP2D6 or CYP3A5 or CYP2C18 or CYP2E1 or CYP2J2 or CYP19A1 or CYP1B1 or CYP2C9 or CYP2C8 or CYP1A1 or CYP1A2 or CYP4B1 or CYP2U1 or CYP3A4 or CYP3A7 or CYP2S1 or CYP4F11 or CYP4Z1 or CYP4F12 or CYP4X1 or CYP4F8 or CYP2B6 or CYP2F1 or CYP2A13 or CYP2A7 or CYP2A6

137. (reversible) (No1) (HMR_1010_REVNo1)
   15(S)-HPETE [cytosol] + 6.03865e-06 prot_P18054 [extracellular] → 14,15-DiHETE [cytosol]
   Genes: ALOX12

138. (No1) (HMR_1013No1)
   14,15-DiHETE [cytosol] + 2 H+ [cytosol] + O2 [cytosol] + 0.0347222 prot_P09917 [extracellular] → H2O [cytosol] + lipoxin B4 [cytosol]
   Genes: ALOX5

139. (reversible) (arm) (arm_HMR_1020_REV)
   lipoxin B4 → pmet_HMR_1020_REV  (cytosol)
   Genes: EPHX2 or EPHX1

140. (No1) (HMR_1011No1)
   14,15-DiHETE [nucleus] + 6.03865e-06 prot_P18054 [extracellular] → 15(S)-HPETE [nucleus]
   Genes: ALOX12

141. (No1) (HMR_1016No1)
   15(S)-HPETE [nucleus] + O2 [nucleus] + 0.0347222 prot_P09917 [extracellular] → 5,6-epoxytetraene [nucleus] + H2O2 [nucleus]
   Genes: ALOX5

142. (arm) (arm_HMR_1021)
   5,6-epoxytetraene + H2O → pmet_HMR_1021  (nucleus)
   Genes: EPHX2 or EPHX1

143. (arm) (arm_HMR_1026)
   5,6-epoxytetraene + H2O → pmet_HMR_1026  (nucleus)
   Genes: EPHX2 or EPHX1

144. (reversible) (No1) (HMR_1011_REVNo1)
   15(S)-HPETE [nucleus] + 6.03865e-06 prot_P18054 [extracellular] → 14,15-DiHETE [nucleus]
   Genes: ALOX12

145. (No1) (HMR_1014No1)
   14,15-DiHETE [nucleus] + 2 H+ [nucleus] + O2 [nucleus] + 0.0347222 prot_P09917 [extracellular] → H2O [nucleus] + lipoxin B4 [nucleus]
   Genes: ALOX5

146. (reversible) (arm) (arm_HMR_1021_REV)
   lipoxin B4 → pmet_HMR_1021_REV  (nucleus)
   Genes: EPHX2 or EPHX1

147. Carbonyl Reductase (NADPH) (No1) (RE3476MNo1)
   5(S)-HETE [mitochondria] + NADP+ [mitochondria] + 1.14312e-06 prot_Q9BTZ2 [extracellular] → H+ [mitochondria] + NADPH [mitochondria] + 5-oxo-ETE [mitochondria]
   Genes: DHRS4

148. Carbonyl Reductase (NADPH) (reversible) (No1) (RE3476M_REVNo1)
   H+ [mitochondria] + NADPH [mitochondria] + 5-oxo-ETE [mitochondria] + 1.55183e-06 prot_Q9BTZ2 [extracellular] → 5(S)-HETE [mitochondria] + NADP+ [mitochondria]
   Genes: DHRS4

Genes: DHRS4, CBR1, CBR3, CYP2D6, CYP3A5, CYP2C18, CYP2E1, CYP2J2, CYP19A1, CYP1B1, CYP2C9, CYP2C8, CYP1A1, CYP1A2, CYP4B1, CYP2U1, CYP3A4, CYP3A7, CYP2S1, CYP4F11, CYP4Z1, CYP4F12, CYP4X1, CYP4F8, CYP2B6, CYP2F1, CYP2A13, CYP2A7, CYP2A6, EPHX2, EPHX1, ALOX5, GPX7, PRDX6, GPX8, GPX4, GPX2, GPX6, GPX3, GPX5, GPX1, ALOX12, CYP4F22, CYP4F2, CYP4F3, ALOX15, ALOX15B, PTGS2, PTGS1, MGST1, GSTO2, GSTP1, MGST2, GSTT2, GSTZ1, GSTT2B, GSTM1, GSTM5, GSTM3, MGST3, PTGES, GSTO1, HPGDS, GSTM4, GSTA4, GSTA3, GSTA5, GSTK1, GSTM2, GSTA1, GSTA2, ACAA1, HSD17B10, HADHA, ACOX3, ACOT7, ACOT8, ACOT2, ECHS1, SLC27A1, HSD17B4, BAAT, HADHB, HADH, SLC27A2, SLC27A3, AASDH, ACOX1, ACSF2, SLC27A4, ACAA2, ACSF3, ACOT4, ACOT1, AMACR, PTGR1, HSD17B12, TECRL, PPT1, ACOT6, PPT2